AAA028P02_SEED_model (celawson87/reverseEcology), a genome-scale metabolic model of an organism or community that the file does not name: subsystems with one or two reactions
The model file names no subsystems; reactions are grouped by the subsystem or pathway that their identifiers have in BiGG, VMH, KEGG or MetaCyc, so a group may be only a fragment of its pathway.

Phenylalanine metabolism
- H+ + L-Phenylalanine => Phenethylamine + CO2 in the cytosol_0. L-Phenylalanine carboxy-lyase (EC 4.1.1.53), encoded by kb|g.261692.CDS.21.
- NAD + (3S)-3-Hydroxyadipyl-CoA <=> H+ + NADH + 3-Oxoadipyl-CoA in the cytosol_0. (S)-3-hydroxyacyl-CoA:NAD+ oxidoreductase (EC 1.1.1.35), encoded by unknown gene and kb|g.261692.CDS.966.

Valine, leucine and isoleucine biosynthesis
- 3-Methyl-2-oxobutanoate + H2O + Acetyl-CoA => H+ + 2-Isopropylmalate + CoA in the cytosol_0. 3-Carboxy-3-hydroxy-4-methylpentanoate 3-methyl-2-oxobutanoate-lyase (EC 4.1.3.12), encoded by kb|g.261692.CDS.79.
- 2-isopropyl-3-oxosuccinate + H+ => CO2 + 4MOP in the cytosol_0. 2-Oxo-4-methyl-3-carboxypentanoate decarboxylation, encoded by unknown gene.

Thiamine metabolism
- Glyceraldehyde3-phosphate + H+ + Pyruvate => 1-deoxy-D-xylulose5-phosphate + CO2 in the cytosol_0. 1-Deoxy-D-xylulose-5-phosphate pyruvate-lyase (carboxylating) (EC 2.2.1.7), encoded by kb|g.261692.CDS.439.

Glycerophospholipid metabolism
- H2O + Glycerophosphoethanolamine => Aminoethanol + Glycerol-3-phosphate in the cytosol_0. sn-Glycero-3-phosphoethanolamine glycerophosphohydrolase (EC 3.1.4.2), encoded by kb|g.261692.CDS.901 or kb|g.261692.CDS.822.
- Glycerophosphocholine + H2O => Glycerol-3-phosphate + Choline in the cytosol_0. sn-Glycero-3-phosphocholine glycerophosphohydrolase (EC 3.1.4.2), encoded by kb|g.261692.CDS.901 or kb|g.261692.CDS.822.

beta-Alanine metabolism
- 3-Oxopropanoate + L-Alanine <=> beta-Alanine + Pyruvate in the cytosol_0. L-Alanine:3-oxopropanoate aminotransferase (EC 2.6.1.18), encoded by kb|g.261692.CDS.650.
- NAD + CoA + 3-Oxopropanoate <=> CO2 + NADH + Acetyl-CoA in the cytosol_0. 3-Oxopropanoate:NAD+ oxidoreductase (decarboxylating, (EC 1.2.1.18), encoded by kb|g.261692.CDS.739.

Methane metabolism
- D-fructose-1,6-bisphosphate <=> Glyceraldehyde3-phosphate + Glycerone-phosphate in the cytosol_0. D-Fructose-1,6-bisphosphate D-glyceraldehyde-3-phosphate-lyase (EC 4.1.2.13), encoded by kb|g.261692.CDS.330.
- H2O + D-fructose-1,6-bisphosphate => H+ + D-fructose-6-phosphate + Phosphate in the cytosol_0. D-Fructose-1,6-bisphosphate 1-phosphohydrolase (EC 3.1.3.11), encoded by kb|g.261692.CDS.243.

TCA cycle VII (acetate-producers)
- L-Malate + Ubiquinone-8 => Ubiquinol-8 + Oxaloacetate in the cytosol_0. Malate dehydrogenase (ubiquinone 8 as acceptor) (EC 1.1.99.16), encoded by kb|g.261692.CDS.450.

Ubiquinone and other terpenoid-quinone biosynthesis
- Succinylbenzoate + H+ + ATP + CoA => AMP + Succinylbenzoyl-CoA + PPi in the cytosol_0. O-Succinylbenzoate:CoA ligase (AMP-forming) (EC 6.2.1.26), encoded by kb|g.261692.CDS.529.

Glutathione metabolism
- H2O + Cys-Gly <=> L-Cysteine + Glycine in the cytosol_0. membrane alanyl aminopeptidase (EC 3.4.13.3), encoded by kb|g.261692.CDS.31.

Porphyrin and chlorophyll metabolism
- 5-Aminolevulinate <=> L-Glutamate1-semialdehyde in the cytosol_0. (S)-4-Amino-5-oxopentanoate 4,5-aminomutase (EC 5.4.3.8), encoded by kb|g.261692.CDS.735.
- 2 H+ + CoproporphyrinogenIII + O2 <=> 2 H2O + 2 CO2 + ProtoporphyrinogenIX in the cytosol_0. Coproporphyrinogen:oxygen oxidoreductase(decarboxylating) (EC 1.3.3.3), encoded by kb|g.261692.CDS.70.

Carbon fixation in photosynthetic organisms
- Glyceraldehyde3-phosphate + D-fructose-6-phosphate <=> D-Erythrose4-phosphate + D-Xylulose5-phosphate in the cytosol_0. D-Fructose 6-phosphate:D-glyceraldehyde-3-phosphate glycolaldehyde (EC 2.2.1.1), encoded by kb|g.261692.CDS.522.
- Sedoheptulose 1,7-bisphosphate <=> D-Erythrose4-phosphate + Glycerone-phosphate in the cytosol_0. Sedoheptulose 1,7-bisphosphate D-glyceraldehyde-3-phosphate-lyase (EC 4.1.2.13), encoded by kb|g.261692.CDS.330.

ATP biosynthesis
- 4 H+ [extracellular_0] + Phosphate [cytosol_0] + ADP [cytosol_0] <=> ATP [cytosol_0] + 3 H+ [cytosol_0] + H2O [cytosol_0]. ATP synthase (four protons for one ATP) (EC 3.6.3.14), encoded by unknown genes and kb|g.261692.CDS.642 and kb|g.261692.CDS.641 and kb|g.261692.CDS.640 and unknown gene and kb|g.261692.CDS.643.

Glycerolipid metabolism
- ATP + Glycerol <=> Glycerol-3-phosphate + ADP in the cytosol_0. ATP:glycerol 3-phosphotransferase (EC 2.7.1.30), encoded by kb|g.261692.CDS.247.
- H2O + NAD + D-Glyceraldehyde => 2 H+ + NADH + Glycerate in the cytosol_0. D-Glyceraldehyde:NAD+ oxidoreductase (EC 1.2.1.3), encoded by kb|g.261692.CDS.741.

aerobic respiration I (cytochrome c)
- H+ + Ubiquinone-8 + NADH => Ubiquinol-8 + NAD in the cytosol_0. NADH dehydrogenase (ubiquinone-8 ) (EC 1.6.5.3), encoded by kb|g.261692.CDS.314.
- Succinate + Ubiquinone-8 <=> Ubiquinol-8 + Fumarate in the cytosol_0. succinate dehydrogenase (irreversible) (EC 1.3.99.1), encoded by (kb|g.261692.CDS.796 and kb|g.261692.CDS.795) or (unknown gene and kb|g.261692.CDS.794 and unknown gene and kb|g.261692.CDS.793 and unknown genes or kb|g.261692.CDS.795.

superpathway of histidine, purine, and pyrimidine biosynthesis
- Ubiquinone-8 + S-Dihydroorotate => Ubiquinol-8 + Orotate in the cytosol_0. dihydoorotic acid dehydrogenase (quinone8) (EC 1.3.3.1), encoded by kb|g.261692.CDS.872.

Folate biosynthesis
- L-Glutamine + Chorismate <=> ADC + L-Glutamate in the cytosol_0. chorismate:L-glutamine aminotransferase (EC 2.6.1.85), encoded by kb|g.261692.CDS.64 or kb|g.261692.CDS.945 or kb|g.261692.CDS.945.

enterobacterial common antigen biosynthesis
- UDP-N-acetylglucosamine + Undecaprenylphosphate <=> UMP + Undecaprenyl diphospho N-acetyl-glucosamine in the cytosol_0. UDP-N-acetylglucosamine:undecaprenylphosphate N-acetylglucosamine -1-phosphate transferase (EC 2.7.8.33), encoded by kb|g.261692.CDS.634.

rubber biosynthesis
- Isopentenyldiphosphate + Farnesyldiphosphate => PPi + trans,trans,cis-Geranylgeranyl diphosphate in the cytosol_0. Farnesyl diphosphate:Isopentenyl diphosphate farnesyl transferase (EC 2.5.1.-), encoded by kb|g.261692.CDS.322 or kb|g.261692.CDS.81.

Carbon fixation pathways in prokaryotes
- FADH2 + Fumarate => Succinate + FAD in the cytosol_0. Succinate:(acceptor) oxidoreductase (EC 1.3.99.1), encoded by kb|g.261692.CDS.793 or (kb|g.261692.CDS.796 and unknown gene and kb|g.261692.CDS.795) or kb|g.261692.CDS.794.

Pyruvate metabolism
- L-Malate + FAD <=> Oxaloacetate + FADH2 in the cytosol_0. (S)-Malate:(acceptor) oxidoreductase (EC 1.1.99.16), encoded by kb|g.261692.CDS.450.

Nitrogen metabolism
- 2 H+ + Carbamate <=> NH3 + CO2 in the cytosol_0. carbamate hydro-lyase (EC 4.2.1.104), encoded by unknown gene.

aminopropanol phosphate biosynthesis II
- L-2-Amino-acetoacetate + H+ => Aminoacetone + CO2 in the cytosol_0. L-2-amino-3-oxobutanoate decarboxylation (spontaneous), encoded by unknown gene.

Tropane, piperidine and pyridine alkaloid biosynthesis
- 2-Aminoadipate 6-semialdehyde => delta1-Piperideine-6-L-carboxylate + H+ + H2O in the cytosol_0. 2-Aminoadipate 6-semialdehyde (EC 1.4.1.18), encoded by unknown gene.

Lysine degradation
- 2-Oxo-6-aminocaproate => delta1-Piperideine-2-carboxylate + H+ + H2O in the cytosol_0. 6-Amino-2-oxohexanoate cyclation, encoded by unknown gene.